NAD metabolism in Helicobacter pylori F30
Subsystem of AGORA2 Helicobacter pylori F30, a genome-scale metabolic model of Helicobacter pylori F30, version 2.01. It holds 15 reactions and 13 genes.
Reactions are grouped by the subsystem they have in other AGORA2 strains.

- L-aspartate + Fumarate -> H+ + Iminoaspartate + Succinate in the cytoplasm. L-aspartate oxidase (EC 1.4.3.16), no gene assigned.
- Dihydroxyacetone phosphate + Iminoaspartate -> 2 H2O + phosphate + quinolinate(2-) in the cytoplasm. quinolinate synthase (EC 4.1.99.-), encoded by 866345.4.46.peg.
- 2 H+ + 5-Phospho-alpha-D-ribose 1-diphosphate + quinolinate(2-) -> CO2 + Nicotinate D-ribonucleotide + Diphosphate in the cytoplasm. Nicotinate-Nucleotide Diphosphorylase (Carboxylating) (EC 2.4.2.19), encoded by 866345.4.47.peg.
- ATP + H+ + Nicotinate D-ribonucleotide -> Deamino-NAD+ + Diphosphate in the cytoplasm. Nicotinate-Nucleotide Adenylyltransferase (EC 2.7.7.1, 2.7.7.18), encoded by 866345.4.66_4.peg.
- ATP + Deamino-NAD+ + Ammonium -> AMP + H+ + NAD+ + Diphosphate in the cytoplasm. NAD synthase (nh3) (EC 6.3.1.5, 6.3.5.1), encoded by 866345.4.1017.peg.
- Deamino-NAD+ + H2O <-> AMP + 2 H+ + Nicotinate D-ribonucleotide in the cytoplasm. Deamino-NAD+ Nucleotidohydrolase (EC 3.6.1.9), encoded by WP_000755384.1.
- 5,6-Dimethylbenzimidazole + Nicotinate D-ribonucleotide -> N1-(5-Phospho-alpha-D-ribosyl)-5,6-dimethylbenzimidazole + H+ + Nicotinate in the cytoplasm. Nicotinate-nucleotide dimethylbenzimidazole phosphoribosyltransferase (EC 2.4.2.21), no gene assigned.
- H+ + Nicotinate + 5-Phospho-alpha-D-ribose 1-diphosphate -> Nicotinate D-ribonucleotide + Diphosphate in the cytoplasm. NAPRTase (EC 2.4.2.11), encoded by OW489_RS04180.
- H+ + Nicotinate + alpha-D-Ribose 1-phosphate <-> Nicotinate D-ribonucleoside + phosphate in the cytoplasm. nucleotide phosphatase (EC 2.4.2.1), encoded by HPF30_RS01145 or WP_000725401.1 or WP_000187753.1 or WP_000922947.1.
- H2O + NAD+ -> AMP + 2 H+ + NMN in the cytoplasm. NAD diphosphatase (EC 3.6.1.22, 3.6.1.9), encoded by WP_000755384.1.
- ATP + H+ + NMN -> NAD+ + Diphosphate in the cytoplasm. nicotinamide-nucleotide adenylyltransferase (EC 2.7.7.1, 2.7.7.18), encoded by HPF30_RS00335.
- ADP + H+ + NMN -> ATP + N-Ribosylnicotinamide in the cytoplasm. NMN phosphatase (EC 3.1.3.2), encoded by HPF30_RS04860.
- phosphate + N-Ribosylnicotinamide <-> H+ + Nicotinamide + alpha-D-Ribose 1-phosphate in the cytoplasm. Purine-Nucleoside Phosphorylase (EC 2.4.2.-, 2.4.2.1), encoded by HPF30_RS01145 or WP_000187753.1 or WP_000725401.1 or WP_000922947.1.
- ATP + NAD+ -> ADP + H+ + NADP+ in the cytoplasm. NAD Kinase (EC 2.7.1.23), encoded by HPF30_RS07310.
- dTTP + NAD+ -> dTDP + H+ + NADP+ in the cytoplasm. NAD kinase (dTTP) (EC 2.7.1.23), encoded by HPF30_RS07310.

Genes: WP_000755384.1, HPF30_RS07310, 866345.4.1017.peg, OW489_RS04180, HPF30_RS00335, HPF30_RS04860, 866345.4.66_4.peg, 866345.4.47.peg, HPF30_RS01145, WP_000725401.1, WP_000187753.1, WP_000922947.1, 866345.4.46.peg